Reactions with no subsystem in Yersinia pestis Pestoides F (part 4 of 5)
Subsystem of Yersinia pestis Pestoides F SEED model (ModelSEED/ProjectNotebooks), a genome-scale metabolic model of Yersinia pestis Pestoides F. It holds 879 reactions and 532 genes.

reaction | equation | compartment | EC | gene rule | PMID
11-methyl-3-oxo-dodecanoyl-ACP:NADP+ oxidoreductase | NADPH + H+ + 11-methyl-3-oxo-dodecanoyl-ACP <-> NADP + 11-methyl-3-hydroxy-dodecanoyl-ACP | cytosol | 1.1.1.0 | peg.1895 | -
11-methyl-3-hydroxy-dodecanoyl-ACP hydro-lyase | 11-methyl-3-hydroxy-dodecanoyl-ACP <-> H2O + 11-methyl-trans-dodec-2-enoyl-ACP | cytosol | 4.2.1.0 | peg.1721 | -
11-methyl-trans-dodec-2-enoyl-ACP:NAD+ oxidoreductase (A-specific) | NADH + H+ + 11-methyl-trans-dodec-2-enoyl-ACP -> NAD + 11-methyl-dodecanoyl-ACP | cytosol | 1.3.1.0 | GAP FILLING | -
11-methyl-dodecanoyl-ACP:malonyl-[acyl-carrier-protein] C-acyltransferase (decarboxylating) | H+ + Malonyl-acyl-carrierprotein- + 11-methyl-dodecanoyl-ACP -> CO2 + ACP + 13-methyl-3-oxo-tetra-decanoyl-ACP | cytosol | 2.3.1.0 | (peg.1252 and peg.1893) or (peg.1893 and peg.1897) | -
13-methyl-3-oxo-tetra-decanoyl-ACP:NADP+ oxidoreductase | NADPH + H+ + 13-methyl-3-oxo-tetra-decanoyl-ACP <-> NADP + 13-methyl-3-hydroxy-tetra-decanoyl-ACP | cytosol | 1.1.1.0 | peg.1895 | -
13-methyl-3-hydroxy-tetra-decanoyl-ACP hydro-lyase | 13-methyl-3-hydroxy-tetra-decanoyl-ACP <-> H2O + 13-methyl-trans-tetra-dec-2-enoyl-ACP | cytosol | 4.2.1.0 | peg.1721 | -
13-methyl-trans-tetra-dec-2-enoyl-ACP:NAD+ oxidoreductase (A-specific) | NADH + H+ + 13-methyl-trans-tetra-dec-2-enoyl-ACP -> NAD + 13-methyl-tetra-decanoyl-ACP | cytosol | 1.3.1.0 | GAP FILLING | -
13-methyl-tetra-decanoyl-ACP:malonyl-[acyl-carrier-protein] C-acyltransferase (decarboxylating) | H+ + Malonyl-acyl-carrierprotein- + 13-methyl-tetra-decanoyl-ACP -> CO2 + ACP + 15-methyl-3-oxo-hexa-decanoyl-ACP | cytosol | 2.3.1.0 | (peg.1252 and peg.1893) or (peg.1893 and peg.1897) | -
15-methyl-3-oxo-hexa-decanoyl-ACP:NADP+ oxidoreductase | NADPH + H+ + 15-methyl-3-oxo-hexa-decanoyl-ACP <-> NADP + 15-methyl-3-hydroxy-hexa-decanoyl-ACP | cytosol | 1.1.1.0 | peg.1895 | -
15-methyl-3-hydroxy-hexa-decanoyl-ACP hydro-lyase | 15-methyl-3-hydroxy-hexa-decanoyl-ACP <-> H2O + 15-methyl-trans-hexa-dec-2-enoyl-ACP | cytosol | 4.2.1.0 | peg.1721 | -
15-methyl-trans-hexa-dec-2-enoyl-ACP:NAD+ oxidoreductase (A-specific) | NADH + H+ + 15-methyl-trans-hexa-dec-2-enoyl-ACP -> NAD + 15-methyl-hexa-decanoyl-ACP | cytosol | 1.3.1.0 | GAP FILLING | -
4-methyl-3-oxo-pentanoyl-ACP:NADP+ oxidoreductase | NADPH + H+ + 4-methyl-3-oxo-pentanoyl-ACP <-> NADP + 4-methyl-3-hydroxy-pentanoyl-ACP | cytosol | 1.1.1.0 | peg.1895 | -
4-methyl-3-hydroxy-pentanoyl-ACP hydro-lyase | 4-methyl-3-hydroxy-pentanoyl-ACP <-> H2O + 4-methyl-trans-pent-2-enoyl-ACP | cytosol | 4.2.1.0 | peg.1721 | -
isoheptadecanoyl-CDPdiacylglycerol-serine O-phosphatidyltransferase | L-Serine + CDP-1,2-diisoheptadecanoylglycerol -> CMP + H+ + Diisoheptadecanoylphosphatidylserine | cytosol | 2.7.8.8 | peg.2881 | -
isoheptadecanoyl-phosphatidylserine decarboxylase | 2 H+ + Diisoheptadecanoylphosphatidylserine <-> CO2 + Diisoheptadecanoylphosphatidylethanolamine | cytosol | 4.1.1.65 | peg.3540 | -
Ammonia transport via diffusion | NH3 [extracellular] <-> NH3 [cytosol] | several | - | peg.2758 | -
Heme O synthase | H2O + Heme + Farnesyldiphosphate <-> PPi + hemeO | cytosol | 2.5.1.- | peg.2783 | -
L-Arabinose-ABC transport | H2O [cytosol] + ATP [cytosol] + L-Arabinose [extracellular] -> ADP [cytosol] + Phosphate [cytosol] + H+ [cytosol] + L-Arabinose [cytosol] | several | - | (peg.1013 and peg.1014 and peg.1015) or (peg.1931 and peg.1932) | -
Dipeptide transport via ABC system (met-ala) | H2O [cytosol] + ATP [cytosol] + met-L-ala-L [extracellular] -> ADP [cytosol] + Phosphate [cytosol] + H+ [cytosol] + met-L-ala-L [cytosol] | several | 3.A.1.5.- | (peg.1075 and peg.1076 and peg.1077 and peg.1078 and peg.1079) or (peg.2432 and peg.2433) or peg.2765 or peg.3209 or (peg.3304 and peg.3305 and peg.3306 and peg.3307 and peg.3308 and peg.3309) | -
L-Glutamine-ABC transport | H2O [cytosol] + ATP [cytosol] + L-Glutamine [extracellular] -> ADP [cytosol] + Phosphate [cytosol] + L-Glutamine [cytosol] + H+ [cytosol] | several | 3.6.3.21, 7.4.2.1 | peg.3849 | -
4-hydroxyphenylacetate,NADH:oxygen oxidoreductase (3-hydroxylating) | NADH + O2 + H+ + 4-Hydroxyphenylacetate -> H2O + NAD + Homoprotocatechuate | cytosol | 1.14.13.3 | peg.1436 | -
L-Valine-ABC transport | H2O [cytosol] + ATP [cytosol] + L-Valine [extracellular] -> ADP [cytosol] + Phosphate [cytosol] + H+ [cytosol] + L-Valine [cytosol] | several | 3.6.3.22 | peg.3361 and peg.3362 and peg.3363 and peg.3364 | -
L-valine transport in via proton symport | H+ [extracellular] + L-Valine [extracellular] <-> H+ [cytosol] + L-Valine [cytosol] | several | - | peg.2812 | -
Dipeptide transport via ABC system (ala-leu) | H2O [cytosol] + ATP [cytosol] + Ala-Leu [extracellular] -> ADP [cytosol] + Phosphate [cytosol] + H+ [cytosol] + Ala-Leu [cytosol] | several | 3.6.3.23, 3.A.1.5.- | (peg.1075 and peg.1076 and peg.1077 and peg.1078 and peg.1079) or (peg.2432 and peg.2433) or peg.2765 or peg.3209 or (peg.3304 and peg.3305 and peg.3306 and peg.3307 and peg.3308 and peg.3309) | -
Deoxyribose transport via ABC system | H2O [cytosol] + ATP [cytosol] + Thyminose [extracellular] -> ADP [cytosol] + Phosphate [cytosol] + H+ [cytosol] + Thyminose [cytosol] | several | 3.6.3.17 | (peg.2411 and peg.3819) or (peg.3003 and peg.3005 and peg.3006 and peg.3819) or (peg.3270 and peg.3271 and peg.3272 and peg.3819) | -
Betaine-ABC transport | H2O [cytosol] + ATP [cytosol] + BET [extracellular] -> ADP [cytosol] + Phosphate [cytosol] + H+ [cytosol] + BET [cytosol] | several | 3.A.1.12.- | peg.1687 and peg.1688 and peg.1689 | -
betaine (glycine betaine) transport in/out via proton symport | H+ [extracellular] + BET [extracellular] <-> H+ [cytosol] + BET [cytosol] | several | 2.A.1.6.- | peg.1945 | -
magnesium transport in/out via permease (no H+) | Mg [extracellular] -> Mg [cytosol] | several | 1.A.35.-.- | peg.2212 or peg.3392 | -
2,3-Dihydroxy-3-methylbutanoate:NADP+ oxidoreductase (isomerizing) | NADPH + H+ + ALCTT <-> NADP + 2,3-Dihydroxy-isovalerate | cytosol | 1.1.1.86 | peg.3435 | -
Gly-Cys ABC transporters | H2O [cytosol] + ATP [cytosol] + Gly-Cys [extracellular] -> ADP [cytosol] + Phosphate [cytosol] + Gly-Cys [cytosol] | several | 3.A.1.5.- | (peg.1075 and peg.1076 and peg.1077 and peg.1078 and peg.1079) or (peg.2432 and peg.2433) or peg.2765 or peg.3209 or (peg.3304 and peg.3305 and peg.3306 and peg.3307 and peg.3308 and peg.3309) | -
NAD(P) transhydrogenase | NADH [cytosol] + NADP [cytosol] + 2 H+ [extracellular] <-> NAD [cytosol] + NADPH [cytosol] + 2 H+ [cytosol] | several | 1.6.1.1 | peg.3459 or (peg.975 and peg.976) | -
L-methionine R-oxide transport via ABC system | H2O [cytosol] + ATP [cytosol] + L-methionine R-oxide [extracellular] -> ADP [cytosol] + Phosphate [cytosol] + H+ [cytosol] + L-methionine R-oxide [cytosol] | several | - | (peg.1703 and peg.1704 and peg.1705) or (peg.2389 and peg.2390 and peg.2391) or peg.89 | -
choline transport via proton symport | H+ [extracellular] + Choline [extracellular] -> H+ [cytosol] + Choline [cytosol] | several | - | peg.1945 or peg.2530 | -
iron (III) dicitrate transport via ABC system | H2O [cytosol] + ATP [cytosol] + 2 Citrate [extracellular] + fe3 [extracellular] -> ADP [cytosol] + Phosphate [cytosol] + H+ [cytosol] + 2 Citrate [cytosol] + fe3 [cytosol] | several | - | peg.2366 or peg.2398 or peg.3692 | -
Fe(II):oxygen oxidoreductase | O2 + 4 H+ + 4 Fe2+ <-> 2 H2O + 4 fe3 | cytosol | 1.16.3.1 | peg.1961 | -
L-Leucine-ABC transport | H2O [cytosol] + ATP [cytosol] + L-Leucine [extracellular] -> ADP [cytosol] + Phosphate [cytosol] + H+ [cytosol] + L-Leucine [cytosol] | several | 3.6.3.22 | peg.3361 and peg.3362 and peg.3363 and peg.3364 and peg.3365 | -
Hypoxanthine ion-coupled transport | H+ [extracellular] + HYXN [extracellular] <-> H+ [cytosol] + HYXN [cytosol] | several | - | peg.3851 | -
ATP:lipoate adenylyltransferase | ATP + H+ + Lipoate <-> PPi + Lipoyl-AMP | cytosol | 2.7.7.63 | peg.879 | -
2',3'-Cyclic GMP 3'-nucleotidohydrolase | H2O + 2',3'-Cyclic GMP -> Gp | cytosol | 3.1.4.16 | peg.3509 | -
NCAIR synthetase and NCAIR mutase | ATP + H2CO3 + AIR -> ADP + Phosphate + H+ + 5'-Phosphoribosyl-4-carboxy-5-aminoimidazole | cytosol | - | peg.2701 and peg.2702 | -
L-rhamnose transport via proton symport | H+ [extracellular] + L-Rhamnose [extracellular] <-> H+ [cytosol] + L-Rhamnose [cytosol] | several | - | peg.3565 | -
ATP synthase (four protons for one ATP) | ADP [cytosol] + Phosphate [cytosol] + 4 H+ [extracellular] <-> H2O [cytosol] + ATP [cytosol] + 3 H+ [cytosol] | several | 3.6.3.14 | peg.3269 or (peg.3830 and peg.3831 and peg.3832 and peg.3833 and peg.3834 and peg.3835 and peg.3836 and peg.3837 and peg.3838) | -
ATP:Sedoheptulose 7-phosphate 1-phosphotransferase | ATP + Sedoheptulose7-phosphate <-> ADP + Sedoheptulose 1,7-bisphosphate | cytosol | 2.7.1.11 | peg.3746 | -
Vitamin ABC transport | H2O [cytosol] + ATP [cytosol] + Vitamin B12 [extracellular] -> ADP [cytosol] + Phosphate [cytosol] + H+ [cytosol] + Vitamin B12 [cytosol] | several | - | peg.2940 and peg.869 and peg.871 | -
SERt2 | L-Serine [extracellular] + H+ [extracellular] <-> L-Serine [cytosol] + H+ [cytosol] | several | 2.A.42.-.- | peg.1352 or peg.2387 or peg.3621 | -
nitric oxide, NADPH2:oxygen oxidoreductase | NADPH + 2 O2 + 2 NO <-> NADP + H+ + 2 Nitrate | cytosol | 1.14.12.17 | peg.2270 | -
nitric oxide, NAD(P)H2:oxygen oxidoreductase | NADH + 2 O2 + 2 NO <-> NAD + H+ + 2 Nitrate | cytosol | 1.14.12.17 | peg.2270 | -
rxn00574 | 2 H+ + Nitrate -> H2O + Nitrite | cytosol | - | none (spontaneous) | -
INSt2r | H+ [extracellular] + Inosine [extracellular] <-> H+ [cytosol] + Inosine [cytosol] | several | - | peg.2122 and peg.3147 | -
Potassium ABC transporter | H2O [cytosol] + ATP [cytosol] + K+ [extracellular] -> ADP [cytosol] + Phosphate [cytosol] + H+ [cytosol] + K+ [cytosol] | several | 3.6.3.10, 3.6.3.12, 7.2.2.d | peg.1646 and peg.1647 and peg.1649 | -
Fe(III)dicitrate-ABC transport | H2O [cytosol] + ATP [cytosol] + Fe(III)dicitrate [extracellular] -> ADP [cytosol] + Phosphate [cytosol] + H+ [cytosol] + Fe(III)dicitrate [cytosol] | several | 3.6.3.34, 7.2.2.r | peg.2366 or peg.2398 | -
Malate transport via proton symport (2 H) | 2 H+ [extracellular] + L-Malate [extracellular] <-> 2 H+ [cytosol] + L-Malate [cytosol] | several | - | peg.3296 | -
methanesulfonate transport via ABC system | H2O [cytosol] + ATP [cytosol] + methanesulfonate [extracellular] -> ADP [cytosol] + Phosphate [cytosol] + H+ [cytosol] + methanesulfonate [cytosol] | several | - | peg.406 and peg.408 and peg.409 | -
FMNH2-dependent monooxygenase (methanesulfonate) | O2 + flavin_mononucleotide reduced_C17H22N4O9P + methanesulfonate -> H2O + FMN + Formaldehyde + Sulfite | cytosol | 1.14.14.34 | peg.407 | -
FMNH2:NADP+ oxidoreductase | NADPH + FMN + H+ -> NADP + flavin_mononucleotide reduced_C17H22N4O9P | cytosol | 1.5.1.29 | peg.405 | -
FMNH2-dependent monooxygenase (sulfoacetate) | O2 + flavin_mononucleotide reduced_C17H22N4O9P + Sulfoacetate -> H2O + Glyoxalate + FMN + Sulfite | cytosol | - | peg.407 | -
Glycolate:NAD+ oxidoreductase | NAD + Glycolate <-> NADH + Glyoxalate + H+ | cytosol | 1.1.1.26 | peg.200 | -
FMNH2:NAD+ oxidoreductase | NADH + FMN + H+ -> NAD + flavin_mononucleotide reduced_C17H22N4O9P | cytosol | 1.5.1.29 | peg.405 | -
FMN-dependent monooxygenase (hexanesulfonate) | O2 + flavin_mononucleotide reduced_C17H22N4O9P + hexanesulfonate -> H2O + FMN + Sulfite + hexanal | cytosol | - | peg.407 | -
FMN-dependent monooxygenase (taurine) | O2 + Taurine + flavin_mononucleotide reduced_C17H22N4O9P -> H2O + FMN + Sulfite + Aminoacetaldehyde | cytosol | 1.14.14.5 | peg.407 | -
FMNH2-dependent monooxygenase | O2 + flavin_mononucleotide reduced_C17H22N4O9P + Isethionate -> H2O + FMN + Sulfite + Glycolaldehyde | cytosol | 1.14.14.5 | peg.407 | -
glycolaldehyde:NAD+ oxidoreductase | H2O + NAD + Glycolaldehyde <-> NADH + 2 H+ + Glycolate | cytosol | 1.2.1.21 | GAP FILLING | -
FMNH2-dependent monooxygenase (ethanesulfonate) | O2 + flavin_mononucleotide reduced_C17H22N4O9P + ethanesulfonate -> H2O + FMN + Acetaldehyde + Sulfite | cytosol | - | peg.407 | -
FMNH2-dependent monooxygenase (butanesulfonate) | O2 + flavin_mononucleotide reduced_C17H22N4O9P + butanesulfonate -> H2O + FMN + Sulfite + Butanal | cytosol | 1.14.14.5 | peg.407 | -
Orthophosphate-ABC transport | H2O [cytosol] + ATP [cytosol] + Phosphate [extracellular] <-> ADP [cytosol] + 2 Phosphate [cytosol] + H+ [cytosol] | several | 3.6.3.27, 3.A.1.7.-, 7.3.2.1 | (peg.2207 and peg.2209) or peg.2813 or (peg.3841 and peg.3842 and peg.3844) | -
Pantothenate sodium symporter | PAN [extracellular] + Na+ [extracellular] <-> PAN [cytosol] + Na+ [cytosol] | several | - | peg.438 | -
3-Oxooctodecanoyl-ACP:malonyl-[acyl-carrier-protein] C-acyltransferase (decarboxylating) | H+ + hexadecanoyl-acp + Malonyl-acyl-carrierprotein- -> CO2 + ACP + 3-Oxooctodecanoyl-ACP | cytosol | 2.3.1.0 | (peg.1252 and peg.1893) or (peg.1893 and peg.1897) | -
3-Hydroxyoctodecanoyl-ACP:NADP+ oxidoreductase | NADPH + H+ + 3-Oxooctodecanoyl-ACP <-> NADP + 3-Hydroxyoctodecanoyl-ACP | cytosol | 1.1.1.0 | peg.1895 | -
trans-Octodec-2-enoyl-ACP hydro-lyase | 3-Hydroxyoctodecanoyl-ACP <-> H2O + trans-Octodec-2-enoyl-ACP | cytosol | 4.2.1.0 | peg.1721 | -
iron (II) transport via ABC system | H2O [cytosol] + ATP [cytosol] + Fe2+ [extracellular] -> ADP [cytosol] + Phosphate [cytosol] + H+ [cytosol] + Fe2+ [cytosol] | several | - | peg.239 | -
(S)-3-Hydroxytetradecanoyl-CoA hydro-lyase | (S)-3-Hydroxytetradecanoyl-CoA <-> H2O + (2E)-Tetradecenoyl-CoA | cytosol | 4.2.1.17 | peg.1584 or peg.2049 or peg.3327 | -
acyl-CoA dehydrogenase (tetradecanoyl-CoA) | NADH + H+ + (2E)-Tetradecenoyl-CoA -> NAD + Myristoyl-CoA | cytosol | 1.3.99.3 | peg.2845 | -
arsenite transporter via uniport | Arsenite [cytosol] <-> Arsenite [extracellular] | several | - | peg.2979 | -
UDPglucose pyrophosphohydrolase | H2O + UDP-glucose -> Glucose-1-phosphate + UMP | cytosol | 3.6.1.8 | peg.2714 and peg.2715 and peg.2716 | -
CTP:D-glucose-1-phosphate cytidylyltransferase | CTP + Glucose-1-phosphate <-> PPi + CDP-glucose | cytosol | 2.7.7.33 | peg.2737 | -
CDPglucose 4,6-hydro-lyase | CDP-glucose -> H2O + CDP-4-dehydro-6-deoxy-D-glucose | cytosol | 4.2.1.45 | peg.2736 | -
cpd00155 phosphorylase | Phosphate + H+ + Glycogen <-> Glucose-1-phosphate + glycogen(n-1) | cytosol | 2.4.1.1 | peg.3249 | -
glycogen synthase (ADPGlc) | ADPglucose + glycogen(n-1) <-> ADP + Glycogen | cytosol | 2.4.1.21 | peg.3250 | -
4-methyl-pentanoyl-ACP:malonyl-[acyl-carrier-protein] C-acyltransferase (decarboxylating) | H+ + Malonyl-acyl-carrierprotein- + 4-methyl-pentanoyl-ACP -> CO2 + ACP + 6-methyl-3-oxo-heptanoyl-ACP | cytosol | 2.3.1.0 | (peg.1252 and peg.1893) or (peg.1893 and peg.1897) | -
6-methyl-3-oxo-heptanoyl-ACP:NADP+ oxidoreductase | NADPH + H+ + 6-methyl-3-oxo-heptanoyl-ACP <-> NADP + 6-methyl-3-hydroxy-heptanoyl-ACP | cytosol | 1.1.1.0 | peg.1895 | -
6-methyl-3-hydroxy-heptanoyl-ACP hydro-lyase | 6-methyl-3-hydroxy-heptanoyl-ACP <-> H2O + 6-methyl-trans-hept-2-enoyl-ACP | cytosol | 4.2.1.0 | peg.1721 | -
Gly-Try ABC transporters | H2O [cytosol] + ATP [cytosol] + Gly-Tyr [extracellular] -> ADP [cytosol] + Phosphate [cytosol] + Gly-Tyr [cytosol] | several | 3.A.1.5.- | (peg.1075 and peg.1076 and peg.1077 and peg.1078 and peg.1079) or (peg.2432 and peg.2433) or peg.2765 or peg.3209 or (peg.3304 and peg.3305 and peg.3306 and peg.3307 and peg.3308 and peg.3309) | -
Sulfate-ABC transport | H2O [cytosol] + ATP [cytosol] + Sulfate [extracellular] -> ADP [cytosol] + Phosphate [cytosol] + Sulfate [cytosol] + H+ [cytosol] | several | 3.6.3.25 | peg.2129 or (peg.2147 and peg.2148 and peg.2149 and peg.2150) | -
Sulfate adenyltransferase | H2O + ATP + GTP + Sulfate <-> Phosphate + PPi + GDP + APS | cytosol | 2.7.7.4 | peg.2959 and peg.2960 | -
sulfate transport in via proton symport | Sulfate [extracellular] + H+ [extracellular] <-> Sulfate [cytosol] + H+ [cytosol] | several | 2.A.53.-.- | UNIVERSAL | -
2-Methyl-3-oxopropanoate:NAD+ oxidoreductase (CoA-propanoylating) | NAD + CoA + 3-Oxo-2-methylpropanoate <-> NADH + CO2 + Propionyl-CoA | cytosol | 1.2.1.27 | peg.3873 | -
Propanoate:CoA ligase (ADP-forming) | ATP + CoA + Propionate <-> ADP + Phosphate + Propionyl-CoA | cytosol | 6.2.1.13 | peg.3644 | -
NADH dehydrogenase (ubiquinone-8 & 3.5 protons) | NADH [cytosol] + 4.5 H+ [cytosol] + Ubiquinone-8 [cytosol] <-> NAD [cytosol] + 3.5 H+ [extracellular] + Ubiquinol-8 [cytosol] | several | 1.6.5.3 | peg.1988 and peg.1989 and peg.1990 and peg.1991 and peg.1992 and peg.1993 and peg.1994 and peg.1995 and peg.1996 and peg.1997 and peg.1998 and peg.1999 and peg.2000 | -
Cytidine ion-coupled transport | H+ [extracellular] + Cytidine [extracellular] <-> H+ [cytosol] + Cytidine [cytosol] | several | - | peg.2122 and peg.3147 | -
GTP:cytidine 5'-phosphotransferase | GTP + Cytidine <-> GDP + CMP | cytosol | 2.7.1.48 | peg.1529 | -
UTP:cytidine 5'-phosphotransferase | UTP + Cytidine <-> UDP + CMP | cytosol | 2.7.1.48 | peg.1529 | -
ATP:cytidine 5'-phosphotransferase | ATP + Cytidine <-> ADP + CMP | cytosol | 2.7.1.48 | peg.1529 | -
FACOAL140(ISO) | ATP + CoA + H+ + fa1 -> PPi + AMP + fa1coa | cytosol | 6.2.1.3 | peg.1158 or peg.3059 | -
3-phenylpropionate transport via proton symport, reversible | H+ [extracellular] + Phenylpropanoate [extracellular] <-> H+ [cytosol] + Phenylpropanoate [cytosol] | several | - | peg.2268 | -
deoxyguanosine transport in via proton symport | H+ [extracellular] + Deoxyguanosine [extracellular] <-> H+ [cytosol] + Deoxyguanosine [cytosol] | several | - | peg.2122 and peg.3147 | -
Isethionate transport via ABC system | H2O [cytosol] + ATP [cytosol] + Isethionate [extracellular] -> ADP [cytosol] + Phosphate [cytosol] + H+ [cytosol] + Isethionate [cytosol] | several | - | peg.406 and peg.408 and peg.409 | -
3-Phospho-D-glyceroyl phosphate phosphohydrolase | H2O + 1,3-Bisphospho-D-glycerate -> Phosphate + 2 H+ + 3-Phosphoglycerate | cytosol | 3.6.1.7 | peg.1596 | -
NADH dehydrogenase (ubiquinone-8 ) | NADH + H+ + Ubiquinone-8 -> NAD + Ubiquinol-8 | cytosol | 1.6.5.3 | peg.1880 or peg.2138 | -
Dipeptide transport via ABC system (gly-glu) | H2O [cytosol] + ATP [cytosol] + gly-glu-L [extracellular] -> ADP [cytosol] + Phosphate [cytosol] + H+ [cytosol] + gly-glu-L [cytosol] | several | - | (peg.1075 and peg.1076 and peg.1077 and peg.1078 and peg.1079) or (peg.2432 and peg.2433) or peg.2765 or peg.3209 or (peg.3304 and peg.3305 and peg.3306 and peg.3307 and peg.3308 and peg.3309) | -
Spermidine-ABC transport | H2O [cytosol] + ATP [cytosol] + Spermidine [extracellular] -> ADP [cytosol] + Phosphate [cytosol] + H+ [cytosol] + Spermidine [cytosol] | several | 3.6.3.31 | peg.2214 and peg.2215 and peg.2216 and peg.2219 and peg.2374 and peg.2375 and peg.2376 and peg.2377 | -
manganese transport in via proton symport | Mn2+ [extracellular] + H+ [extracellular] -> Mn2+ [cytosol] + H+ [cytosol] | several | 2.A.55.-.- | peg.2121 | -
formate transport in via proton symport | Formate [extracellular] + H+ [extracellular] <-> Formate [cytosol] + H+ [cytosol] | several | - | peg.2323 | -
formate dehydrogenase (quinone-8: 2 protons) | Formate [cytosol] + 3 H+ [cytosol] + Ubiquinone-8 [cytosol] -> CO2 [cytosol] + 2 H+ [extracellular] + Ubiquinol-8 [cytosol] | several | 1.2.2.1 | peg.219 and peg.220 and peg.3559 and peg.3857 | -
Urea-1-carboxylate amidohydrolase | H2O + 3 H+ + Allophanate -> 2 CO2 + 2 NH3 | cytosol | 3.5.1.54 | peg.1637 and peg.1638 | -
Manganese-ABC transport | H2O [cytosol] + ATP [cytosol] + Mn2+ [extracellular] -> ADP [cytosol] + Phosphate [cytosol] + Mn2+ [cytosol] + H+ [cytosol] | several | 3.6.3.35, 3.A.1.15.-, 7.2.2.c | peg.851 and peg.852 and peg.853 and peg.854 | -
molybdate transport via ABC system | H2O [cytosol] + ATP [cytosol] + Molybdate [extracellular] -> ADP [cytosol] + Phosphate [cytosol] + H+ [cytosol] + Molybdate [cytosol] | several | 3.6.3.29, 3.A.1.8.- | peg.2551 and peg.2552 and peg.2553 | -
Glutathione:hydrogen-peroxide oxidoreductase | H2O2 + 2 GSH -> 2 H2O + Oxidized glutathione | cytosol | 1.11.1.9 | peg.870 | -
glutathione:NADP+ oxidoreductase | NADP + 2 GSH <-> NADPH + H+ + Oxidized glutathione | cytosol | 1.8.1.7 | peg.3284 | -
glucuronate transport in via proton symport | H+ [extracellular] + Glucuronate [extracellular] <-> H+ [cytosol] + Glucuronate [cytosol] | several | 2.A.1.14.- | peg.534 and peg.535 | -
sulfoacetate transport via ABC system | H2O [cytosol] + ATP [cytosol] + Sulfoacetate [extracellular] -> ADP [cytosol] + Phosphate [cytosol] + H+ [cytosol] + Sulfoacetate [cytosol] | several | - | peg.406 and peg.408 and peg.409 | -
(S)-3-Hydroxyhexadecanoyl-CoA:NAD+ oxidoreductase | NAD + (S)-3-Hydroxyhexadecanoyl-CoA <-> NADH + H+ + 3-Oxopalmitoyl-CoA | cytosol | 1.1.1.35 | peg.2049 or peg.3327 | -
D-serine transport in/out via proton symport | H+ [extracellular] + D-Serine [extracellular] <-> H+ [cytosol] + D-Serine [cytosol] | several | 2.A.3.1.- | peg.1352 | -
(R,R)-Tartrate carboxy-lyase | H+ + Tartrate -> CO2 + Glycerate | cytosol | 4.1.1.73 | peg.1946 | -
Uridine ion-coupled transport | H+ [extracellular] + Uridine [extracellular] <-> H+ [cytosol] + Uridine [cytosol] | several | - | peg.2122 and peg.3147 | -
sn-Glycerol ABC transport | H2O [cytosol] + ATP [cytosol] + Glycerol-3-phosphate [extracellular] -> ADP [cytosol] + Phosphate [cytosol] + H+ [cytosol] + Glycerol-3-phosphate [cytosol] | several | 3.6.3.20, 7.6.2.j | peg.3351 and peg.3352 and peg.3353 and peg.3354 | -
L-lysine reversible transport via proton symport | L-Lysine [extracellular] + H+ [extracellular] -> L-Lysine [cytosol] + H+ [cytosol] | several | - | peg.2400 | -
L-Histidine-ABC transport | H2O [cytosol] + ATP [cytosol] + L-Histidine [extracellular] -> ADP [cytosol] + Phosphate [cytosol] + H+ [cytosol] + L-Histidine [cytosol] | several | 3.6.3.21 | peg.2019 and peg.2020 and peg.2021 and peg.2022 | -
potassium transport out via proton antiport | H+ [extracellular] + K+ [cytosol] <-> H+ [cytosol] + K+ [extracellular] | several | 2.A.37.-.- | peg.3324 or peg.340 | -
(S)-Hydroxyoctanoyl-CoA:NAD+ oxidoreductase | NAD + (S)-Hydroxyoctanoyl-CoA <-> NADH + H+ + 3-Oxooctanoyl-CoA | cytosol | 1.1.1.35 | peg.2049 or peg.3327 | -
4-Nitrophenyl phosphate phosphohydrolase | H2O + 4-Nitrophenyl phosphate -> Phosphate + H+ + PNP | cytosol | 3.1.3.1 | peg.981 | -
FACOAL150(anteiso) | ATP + CoA + H+ + fa4 -> PPi + AMP + fa4coa | cytosol | 6.2.1.3 | peg.1158 or peg.3059 | -
(S)-3-hydroxyacyl-CoA:NAD+ oxidoreductase | NAD + (3S)-3-Hydroxyadipyl-CoA <-> NADH + H+ + 3-Oxoadipyl-CoA | cytosol | 1.1.1.35 | peg.2049 or peg.3327 | -
(S)-3-Hydroxydodecanoyl-CoA:NAD+ oxidoreductase | NAD + (S)-3-Hydroxydodecanoyl-CoA <-> NADH + H+ + 3-Oxododecanoyl-CoA | cytosol | 1.1.1.35 | peg.2049 or peg.3327 | -
Dipeptide transport via ABC system (cgly) | H2O [cytosol] + ATP [cytosol] + Cys-Gly [extracellular] -> ADP [cytosol] + Phosphate [cytosol] + H+ [cytosol] + Cys-Gly [cytosol] | several | 3.6.3.23, 3.A.1.5.- | (peg.1075 and peg.1076 and peg.1077 and peg.1078 and peg.1079) or (peg.2432 and peg.2433) or peg.2765 or peg.3209 or (peg.3304 and peg.3305 and peg.3306 and peg.3307 and peg.3308 and peg.3309) | -
Arsenate transporter | Arsenate [cytosol] -> Arsenate [extracellular] | several | - | peg.2979 | -
tartrate dehydrogenase | NAD + Tartrate <-> NADH + H+ + Oxaloglycolate | cytosol | 1.1.1.93 | peg.1946 | -
meso-Tartaric acid:NAD+ oxidoreductase | NAD + meso-Tartrate <-> NADH + H+ + Oxaloglycolate | cytosol | 1.1.1.93 | peg.1946 | -
palmitoyl-lipoteichoic acid synthesis (n=24), linked, N-acetylglucosamine substituted | 24 UDP-N-acetylglucosamine + Palmitoyllipoteichoic acid (n=24), linked, unsubstituted <-> 24 UDP + Palmitoyllipoteichoic acid (n=24), linked, N-acetyl-D-glucosamine | cytosol | 2.7.8.- | peg.3421 | -
myristoyl-lipoteichoic acid synthesis (n=24), linked, N-acetylglucosamine substituted | 24 UDP-N-acetylglucosamine + Myristoyllipoteichoic acid (n=24), linked, unsubstituted <-> 24 UDP + Myristoyllipoteichoic acid (n=24), linked, N-acetyl-D-glucosamine | cytosol | 2.7.8.- | peg.3421 | -
FACOAL150(ISO) | ATP + CoA + H+ + fa3 -> PPi + AMP + fa3coa | cytosol | 6.2.1.3 | peg.1158 or peg.3059 | -
rxn03931 | H2O + DKDI -> H+ + DKH | cytosol | 3.7.1.- | peg.2670 and peg.2671 | -
Thymidine ion-coupled transport | H+ [extracellular] + Thymidine [extracellular] <-> H+ [cytosol] + Thymidine [cytosol] | several | - | peg.2122 and peg.3147 | -
anteisoheptadecanoyl-lipoteichoic acid synthesis (n=24), linked, N-acetylglucosamine substituted | 24 UDP-N-acetylglucosamine + Anteisoheptadecanoyllipoteichoic acid (n=24), linked, unsubstituted <-> 24 UDP + Anteisoheptadecanoyllipoteichoic acid (n=24), linked, N-acetyl-D-glucosamine | cytosol | 2.7.8.- | peg.3421 | -
trans,trans-Farnesyl-diphosphate:isopentenyl-diphosphate | Isopentenyldiphosphate + Farnesyldiphosphate -> PPi + Geranylgeranyl diphosphate | cytosol | 2.5.1.29 | peg.2790 or peg.3494 | -
GGTT | Isopentenyldiphosphate + Geranylgeranyl diphosphate -> PPi + pendp | cytosol | 2.5.1.81 | peg.2790 or peg.3494 | -
PPTT | Isopentenyldiphosphate + pendp -> PPi + all-trans-Hexaprenyl diphosphate | cytosol | 2.5.1.33 | peg.2790 or peg.3494 | -
trans-hexaprenyltranstransferase | Isopentenyldiphosphate + all-trans-Hexaprenyl diphosphate -> PPi + all-trans-Heptaprenyl diphosphate | cytosol | 2.5.1.30 | peg.2790 or peg.3494 | -
rxn12008 | Isopentenyldiphosphate + all-trans-Heptaprenyl diphosphate -> PPi + Farnesylfarnesylgeraniol | cytosol | 2.5.1.- | peg.2790 or peg.3494 | -
1,4-dihydroxy-2-naphthoate octaprenyltransferase | H+ + 1-4-Dihydroxy-2-naphthoate + Farnesylfarnesylgeraniol -> CO2 + PPi + 2-Demethylmenaquinol 8 | cytosol | 2.5.1.74 | peg.3725 | -
12-methyl-tridecanoyl-ACP:malonyl-[acyl-carrier-protein] C-acyltransferase (decarboxylating) | H+ + Malonyl-acyl-carrierprotein- + 12-methyl-tridecanoyl-ACP -> CO2 + ACP + 14-methyl-3-oxo-pentadecanoyl-ACP | cytosol | 2.3.1.0 | (peg.1252 and peg.1893) or (peg.1893 and peg.1897) | -
14-methyl-3-oxo-pentadecanoyl-ACP:NADP+ oxidoreductase | NADPH + H+ + 14-methyl-3-oxo-pentadecanoyl-ACP <-> NADP + 14-methyl-3-hydroxy-pentadecanoyl-ACP | cytosol | 1.1.1.0 | peg.1895 | -
14-methyl-3-hydroxy-pentadecanoyl-ACP hydro-lyase | 14-methyl-3-hydroxy-pentadecanoyl-ACP <-> H2O + 14-methyl-trans-pentadec-2-enoyl-ACP | cytosol | 4.2.1.0 | peg.1721 | -
Potassium uptake | K+ [extracellular] <-> K+ [cytosol] | several | 1.A.1.-.- | peg.2750 or peg.3541 | -
adenylate kinase (Inorganic triphosphate) | AMP + H+ + Triphosphate <-> ADP + PPi | cytosol | 2.7.4.3 | peg.2740 | -
ethanesulfonate transport via ABC system | H2O [cytosol] + ATP [cytosol] + ethanesulfonate [extracellular] -> ADP [cytosol] + Phosphate [cytosol] + H+ [cytosol] + ethanesulfonate [cytosol] | several | - | peg.406 and peg.408 and peg.409 | -
Carbonic acid hydro-lyase | H+ + H2CO3 <-> H2O + CO2 | cytosol | 4.2.1.1 | peg.2916 or peg.839 | -
5'-nucleotidase (dUMP) | H2O + dUMP -> Phosphate + H+ + Deoxyuridine | cytosol | 3.1.3.5 | (peg.2714 and peg.2715 and peg.2716) or peg.2967 or peg.983 | -
deoxyuridine transport in via proton symport | H+ [extracellular] + Deoxyuridine [extracellular] <-> H+ [cytosol] + Deoxyuridine [cytosol] | several | - | peg.2122 and peg.3147 | -
Dipeptide transport via ABC system (ala-glu) | H2O [cytosol] + ATP [cytosol] + ala-L-glu-L [extracellular] -> ADP [cytosol] + Phosphate [cytosol] + H+ [cytosol] + ala-L-glu-L [cytosol] | several | 3.A.1.5.- | (peg.1075 and peg.1076 and peg.1077 and peg.1078 and peg.1079) or (peg.2432 and peg.2433) or peg.2765 or peg.3209 or (peg.3304 and peg.3305 and peg.3306 and peg.3307 and peg.3308 and peg.3309) | -
Dipeptide transport via ABC system (gly-gln) | H2O [cytosol] + ATP [cytosol] + Gly-Gln [extracellular] -> ADP [cytosol] + Phosphate [cytosol] + H+ [cytosol] + Gly-Gln [cytosol] | several | 3.6.3.23, 3.A.1.5.- | (peg.1075 and peg.1076 and peg.1077 and peg.1078 and peg.1079) or (peg.2432 and peg.2433) or peg.2765 or peg.3209 or (peg.3304 and peg.3305 and peg.3306 and peg.3307 and peg.3308 and peg.3309) | -
L-Methionine ABC transport | H2O [cytosol] + ATP [cytosol] + L-Methionine [extracellular] -> ADP [cytosol] + Phosphate [cytosol] + L-Methionine [cytosol] + H+ [cytosol] | several | 3.6.3.22 | (peg.1703 and peg.1704 and peg.1705) or (peg.2389 and peg.2390 and peg.2391) or peg.89 | -
Branched chain amino acid:H+ symporter (Isoleucine) | H+ [extracellular] + L-Isoleucine [extracellular] <-> H+ [cytosol] + L-Isoleucine [cytosol] | several | - | peg.2812 | -
Nitrate-ABC transport | H2O [cytosol] + ATP [cytosol] + Nitrate [extracellular] -> ADP [cytosol] + Phosphate [cytosol] + H+ [cytosol] + Nitrate [cytosol] | several | 3.6.3.26, 7.3.2.e | peg.109 | -
isotetradecanoyl-lipoteichoic acid synthesis (n=24), linked, N-acetylglucosamine substituted | 24 UDP-N-acetylglucosamine + Isotetradecanoyllipoteichoic acid (n=24), linked, unsubstituted <-> 24 UDP + Isotetradecanoyllipoteichoic acid (n=24), linked, N-acetyl-D-glucosamine | cytosol | 2.7.8.- | peg.3421 | -
ATP:L-rhamnulose 1-phosphotransferase | ATP + L-Lyxulose <-> ADP + L-Xylulose 1-phosphate | cytosol | 2.7.1.5 | peg.3570 | -
Dipeptide transport via ABC system (gly-asn) | H2O [cytosol] + ATP [cytosol] + gly-asn-L [extracellular] -> ADP [cytosol] + Phosphate [cytosol] + H+ [cytosol] + gly-asn-L [cytosol] | several | 3.A.1.5.- | (peg.1075 and peg.1076 and peg.1077 and peg.1078 and peg.1079) or (peg.2432 and peg.2433) or peg.2765 or peg.3209 or (peg.3304 and peg.3305 and peg.3306 and peg.3307 and peg.3308 and peg.3309) | -
(S)-Hydroxydecanoyl-CoA:NAD+ oxidoreductase | NAD + (S)-Hydroxydecanoyl-CoA <-> NADH + H+ + 3-Oxodecanoyl-CoA | cytosol | 1.1.1.35 | peg.2049 or peg.3327 | -
FACOAL170(anteiso) | ATP + CoA + H+ + fa12 -> PPi + AMP + fa12coa | cytosol | 6.2.1.3 | peg.1158 or peg.3059 | -
cadmium transport out via ABC system | H2O [cytosol] + ATP [cytosol] + Cd2+ [cytosol] -> ADP [cytosol] + Phosphate [cytosol] + H+ [cytosol] + Cd2+ [extracellular] | several | 3.6.3.3, 3.6.3.46, 3.A.3.-.- | peg.2711 or peg.3374 | -
cadminum transport out via antiport | H+ [extracellular] + K+ [extracellular] + Cd2+ [cytosol] <-> H+ [cytosol] + K+ [cytosol] + Cd2+ [extracellular] | several | - | peg.2568 | -
Maltotriose transport via ABC system | H2O [cytosol] + ATP [cytosol] + Amylotriose [extracellular] -> ADP [cytosol] + Phosphate [cytosol] + H+ [cytosol] + Amylotriose [cytosol] | several | 3.6.3.18 | peg.1329 or (peg.362 and peg.363 and peg.364 and peg.365 and peg.366) or peg.813 | -
calcium transport in/out via proton antiporter | Ca2+ [cytosol] + H+ [extracellular] <-> Ca2+ [extracellular] + H+ [cytosol] | several | 2.A.19.-.- | peg.1272 | -
Phosphoenolpyruvate:UDP-N-acetyl-D-glucosamine | UDP-N-acetylglucosamine + Phosphoenolpyruvate <-> Phosphate + H+ + UDP-N-acetylglucosamine enolpyruvate | cytosol | 2.5.1.7 | peg.500 | -